Pathway: Biosynthesis of nucleotide sugars - Calothrix sp. 336/3
KEGG pathway calh01250
Organism: Calothrix sp. 336/3 (Prokaryotes > Bacteria > Cyanobacteriota > Calothrix)
Derived from the reference map by orthology, which does not show that the pathway is active here.
Class: Pathway map

## UDP-MurNAc biosynthesis, Fru-6P => UDP-MurNAc (module M00995, complete in this genome)
1) D-Fructose 6-phosphate => D-Glucosamine 6-phosphate. L-Glutamine + D-Fructose 6-phosphate <=> L-Glutamate + D-Glucosamine 6-phosphate (R00768, EC 2.6.1.16). Catalysed by glutamine---fructose-6-phosphate transaminase (isomerizing): IJ00_18280.
2) D-Glucosamine 6-phosphate => alpha-D-Glucosamine 1-phosphate. alpha-D-Glucosamine 1-phosphate <=> D-Glucosamine 6-phosphate (R02060, EC 5.4.2.10). Catalysed by phosphoglucosamine mutase: glmM (IJ00_16080).
3) alpha-D-Glucosamine 1-phosphate => N-Acetyl-alpha-D-glucosamine 1-phosphate. Acetyl-CoA + alpha-D-Glucosamine 1-phosphate <=> CoA + N-Acetyl-alpha-D-glucosamine 1-phosphate (R05332, EC 2.3.1.157). Catalysed by bifunctional UDP-N-acetylglucosamine pyrophosphorylase / glucosamine-1-phosphate N-acetyltransferase: glmU (IJ00_11930).
4) N-Acetyl-alpha-D-glucosamine 1-phosphate => UDP-N-acetyl-alpha-D-glucosamine. UTP + N-Acetyl-alpha-D-glucosamine 1-phosphate <=> Diphosphate + UDP-N-acetyl-alpha-D-glucosamine (R00416, EC 2.7.7.23). Catalysed by bifunctional UDP-N-acetylglucosamine pyrophosphorylase / glucosamine-1-phosphate N-acetyltransferase: glmU.
5) UDP-N-acetyl-alpha-D-glucosamine => UDP-N-acetyl-3-(1-carboxyvinyl)-D-glucosamine. Phosphoenolpyruvate + UDP-N-acetyl-alpha-D-glucosamine <=> UDP-N-acetyl-3-(1-carboxyvinyl)-D-glucosamine + Orthophosphate (R00660, EC 2.5.1.7). Catalysed by UDP-N-acetylglucosamine 1-carboxyvinyltransferase: IJ00_05925.
6) UDP-N-acetyl-3-(1-carboxyvinyl)-D-glucosamine => UDP-N-acetylmuramate. UDP-N-acetylmuramate + NAD+ <=> UDP-N-acetyl-3-(1-carboxyvinyl)-D-glucosamine + NADH + H+ (R03191, EC 1.3.1.98). Catalysed by UDP-N-acetylmuramate dehydrogenase: IJ00_23665. Alternatively: UDP-N-acetylmuramate + NADP+ <=> UDP-N-acetyl-3-(1-carboxyvinyl)-D-glucosamine + NADPH + H+ (R03192, EC 1.3.1.98). Catalysed by UDP-N-acetylmuramate dehydrogenase: IJ00_23665.

## UDP-Glc biosynthesis, Glc => UDP-Glc (module M00549, complete in this genome)
1) alpha-D-Glucose => alpha-D-Glucose 6-phosphate. ATP + alpha-D-Glucose <=> ADP + alpha-D-Glucose 6-phosphate (R01786, EC 2.7.1.2). Catalysed by glucokinase: IJ00_14890; glucokinase: IJ00_06735, IJ00_11120. Alternatively: Polyphosphate + alpha-D-Glucose <=> Polyphosphate + alpha-D-Glucose 6-phosphate (R02189, EC 2.7.1.63). Catalysed by polyphosphate glucokinase: IJ00_19935.
2) alpha-D-Glucose 6-phosphate => D-Glucose 1-phosphate. D-Glucose 1-phosphate <=> alpha-D-Glucose 6-phosphate (R00959, EC 5.4.2.2). Catalysed by phosphoglucomutase: IJ00_23505.
3) D-Glucose 1-phosphate => UDP-glucose. UTP + D-Glucose 1-phosphate <=> Diphosphate + UDP-glucose (R00289, EC 2.7.7.9). Catalysed by UTP---glucose-1-phosphate uridylyltransferase: IJ00_22025.

## dTDP-L-Rha biosynthesis, Glc-1P => dTDP-L-Rha (module M00793, complete in this genome)
1) D-Glucose 1-phosphate => dTDP-glucose. dTTP + D-Glucose 1-phosphate <=> Diphosphate + dTDP-glucose (R02328, EC 2.7.7.24). Catalysed by glucose-1-phosphate thymidylyltransferase: IJ00_14205.
2) dTDP-glucose => dTDP-4-oxo-6-deoxy-D-glucose. dTDP-glucose <=> dTDP-4-oxo-6-deoxy-D-glucose + H2O (R06513, EC 4.2.1.46). Catalysed by dTDP-glucose 4,6-dehydratase: IJ00_04565.
3) dTDP-4-oxo-6-deoxy-D-glucose <=> dTDP-4-dehydro-beta-L-rhamnose (R06514, EC 5.1.3.13). Catalysed by dTDP-4-dehydrorhamnose 3,5-epimerase: IJ00_14195, IJ00_20105.
4) dTDP-4-dehydro-beta-L-rhamnose => dTDP-L-rhamnose. dTDP-L-rhamnose + NADP+ <=> dTDP-4-dehydro-beta-L-rhamnose + NADPH + H+ (R02777, EC 1.1.1.133). Catalysed by dTDP-4-dehydrorhamnose reductase: IJ00_06780, IJ00_14200.

## GDP-Man biosynthesis, Fru-6P => GDP-Man (module M01000, complete in this genome)
1) D-Fructose 6-phosphate <=> D-Mannose 6-phosphate. D-Mannose 6-phosphate <=> D-Fructose 6-phosphate (R00772, EC 5.3.1.8). Catalysed by mannose-6-phosphate isomerase: IJ00_19235.
2) D-Mannose 6-phosphate <=> D-Mannose 1-phosphate (R01818, EC 5.4.2.8). Catalysed by mannose-1-phosphate guanylyltransferase / phosphomannomutase: IJ00_25815.
3) D-Mannose 1-phosphate => GDP-mannose. GTP + D-Mannose 1-phosphate <=> Diphosphate + GDP-mannose (R00885, EC 2.7.7.13). Catalysed by mannose-1-phosphate guanylyltransferase: IJ00_22025; mannose-1-phosphate guanylyltransferase: IJ00_16250; mannose-1-phosphate guanylyltransferase / phosphomannomutase: IJ00_25815.

## GDP-L-Fuc biosynthesis, GDP-Man => GDP-L-Fuc (module M01016, complete in this genome)
1) GDP-mannose => GDP-4-dehydro-6-deoxy-D-mannose. GDP-mannose <=> GDP-4-dehydro-6-deoxy-D-mannose + H2O (R00888, EC 4.2.1.47). Catalysed by GDPmannose 4,6-dehydratase: IJ00_00830.
2) GDP-4-dehydro-6-deoxy-D-mannose => GDP-L-fucose. GDP-L-fucose + NADP+ <=> GDP-4-dehydro-6-deoxy-D-mannose + NADPH + H+ (R05692, EC 1.1.1.271). Catalysed by GDP-L-fucose synthase: IJ00_00825.

## UDP-Galf biosynthesis, UDP-Glc => UDP-Galf (module M01004, complete in this genome)
1) UDP-glucose <=> UDP-alpha-D-galactose (R00291, EC 5.1.3.2). Catalysed by UDP-glucose 4-epimerase: IJ00_06270, IJ00_17080.
2) UDP-alpha-D-galactose <=> UDP-alpha-D-galactofuranose (R00505, EC 5.4.99.9). Catalysed by UDP-galactopyranose mutase: IJ00_20335.

## UDP-ManNAc3NAcA biosynthesis, UDP-GlcNAc => UDP-ManNAc3NAcA (module M01035, partly present)
1) UDP-N-acetyl-alpha-D-glucosamine => UDP-N-acetyl-2-amino-2-deoxy-D-glucuronate. UDP-N-acetyl-alpha-D-glucosamine + 2 NAD+ + H2O <=> UDP-N-acetyl-2-amino-2-deoxy-D-glucuronate + 2 NADH + 2 H+ (R00421, EC 1.1.1.136). Catalysed by UDP-N-acetyl-D-glucosamine dehydrogenase: IJ00_16870.
2) UDP-N-acetyl-2-amino-2-deoxy-D-glucuronate => UDP-2-acetamido-2-deoxy-alpha-D-ribo-hex-3-uluronate. Reaction R10140. No gene is listed for this step.
3) UDP-2-acetamido-2-deoxy-alpha-D-ribo-hex-3-uluronate => UDP-2-acetamido-3-amino-2,3-dideoxy-alpha-D-glucuronate. Reaction R10141. No gene is listed for this step.
4) UDP-2-acetamido-3-amino-2,3-dideoxy-alpha-D-glucuronate => UDP-2,3-diacetamido-2,3-dideoxy-alpha-D-glucuronate. Acetyl-CoA + UDP-2-acetamido-3-amino-2,3-dideoxy-alpha-D-glucuronate <=> CoA + UDP-2,3-diacetamido-2,3-dideoxy-alpha-D-glucuronate (R10100, EC 2.3.1.201). Catalysed by UDP-2-acetamido-3-amino-2,3-dideoxy-glucuronate N-acetyltransferase: IJ00_16860.
5) UDP-2,3-diacetamido-2,3-dideoxy-alpha-D-glucuronate <=> UDP-2,3-diacetamido-2,3-dideoxy-alpha-D-mannuronate (R09600, EC 5.1.3.23). Catalysed by UDP-GlcNAc3NAcA epimerase: IJ00_16800.

## UDP-Xyl/L-Ara biosynthesis, UDP-Glc => UDP-Xyl => UDP-L-Ala (module M00997, partly present)
1) UDP-glucose => UDP-glucuronate. UDP-glucose + H2O + 2 NAD+ <=> UDP-glucuronate + 2 NADH + 2 H+ (R00286, EC 1.1.1.22). Catalysed by UDPglucose 6-dehydrogenase: IJ00_15725.
2) UDP-glucuronate => UDP-D-xylose. UDP-glucuronate <=> UDP-D-xylose + CO2 (R01384, EC 4.1.1.35). Catalysed by UDP-glucuronate decarboxylase: IJ00_15720.
3) UDP-D-xylose <=> UDP-L-arabinose. Reaction R01473. No gene is listed for this step.

## Further reactions
* D-Glucose 1-phosphate => CDP-glucose. CTP + D-Glucose 1-phosphate <=> Diphosphate + CDP-glucose (R00956, EC 2.7.7.33). Catalysed by glucose-1-phosphate cytidylyltransferase: IJ00_20135.
* 1,6-Anhydro-N-acetyl-beta-muramate => N-Acetylmuramic acid 6-phosphate. ATP + 1,6-Anhydro-N-acetyl-beta-muramate + H2O <=> ADP + N-Acetylmuramic acid 6-phosphate (R12755, EC 2.7.1.170). Catalysed by anhydro-N-acetylmuramic acid kinase: IJ00_05595.
* UDP-N-acetyl-alpha-D-glucosamine <=> UDP-N-acetyl-D-mannosamine (R00420, EC 5.1.3.14). Catalysed by UDP-N-acetylglucosamine 2-epimerase (non-hydrolysing): IJ00_12525.
* D-Glucose 1-phosphate => ADP-glucose. ATP + D-Glucose 1-phosphate <=> Diphosphate + ADP-glucose (R00948, EC 2.7.7.27). Catalysed by glucose-1-phosphate adenylyltransferase: glgC (IJ00_20185).
* alpha-D-Glucose 6-phosphate <=> D-Fructose 6-phosphate (R13199, EC 5.3.1.9). Catalysed by glucose-6-phosphate isomerase: pgi (IJ00_12515).
* UDP-glucose => UDP-6-sulfoquinovose. UDP-glucose + Sulfite <=> UDP-6-sulfoquinovose + H2O (R05775, EC 3.13.1.1). Catalysed by UDP-sulfoquinovose synthase: IJ00_20580.
* UDP-L-arabinose <=> UDP-L-arabinofuranose (R09009, EC 5.4.99.9). Catalysed by UDP-galactopyranose mutase: IJ00_20335.
* D-Fructose => D-Fructose 6-phosphate. ATP + D-Fructose <=> ADP + D-Fructose 6-phosphate (R00760, EC 2.7.1.4). Catalysed by fructokinase: IJ00_07005.

## Modules complete in this genome
* UDP-Glc biosynthesis, Glc => UDP-Glc (M00549)
* dTDP-L-Rha biosynthesis, Glc-1P => dTDP-L-Rha (M00793)
* UDP-GlcNAc biosynthesis, prokaryotes, Fru-6P => UDP-GlcNAc (M00909)
* UDP-MurNAc biosynthesis, Fru-6P => UDP-MurNAc (M00995)
* GDP-L-Fuc biosynthesis, GDP-Man => GDP-L-Fuc (M01016)
* UDP-Galf biosynthesis, UDP-Glc => UDP-Galf (M01004)
* GDP-Man biosynthesis, Fru-6P => GDP-Man (M01000)
